# Carbon metabolism - Methanococcus maripaludis OS7
KEGG pathway mmao01200
Organism: Methanococcus maripaludis OS7 (Prokaryotes > Archaea > Methanobacteriota > Methanococcus)
Derived from the reference map by orthology, which does not show that the pathway is active here.
Class: Pathway map

Carbon metabolism is the most basic aspect of life. This map presents an overall view of central carbon metabolism, where the number of carbons is shown for each compound denoted by a circle, excluding a cofactor (CoA, CoM, THF, or THMPT) that is replaced by an asterisk. The map contains carbon utilization pathways of glycolysis (map00010), pentose phosphate pathway (map00030), and citrate cycle (map00020), and six known carbon fixation pathways (map00710 and map00720) as well as some pathways of methane metabolism (map00680). The six carbon fixation pathways are: (1) reductive pentose phosphate cycle (Calvin cycle) in plants and cyanobacteria that perform oxygenic photosynthesis, (2) reductive citrate cycle in photosynthetic green sulfur bacteria and some chemolithoautotrophs, (3) 3-hydroxypropionate bi-cycle in photosynthetic green nonsulfur bacteria, two variants of 4-hydroxybutyrate pathways in Crenarchaeota called (4) hydroxypropionate-hydroxybutyrate cycle and (5) dicarboxylate-hydroxybutyrate cycle, and (6) reductive acetyl-CoA pathway in methanogenic bacteria.

## Glycolysis (Embden-Meyerhof pathway), glucose => pyruvate (module M00001, complete in this genome)
1. alpha-D-Glucose => alpha-D-Glucose 6-phosphate. alpha-D-Glucose + ADP <=> alpha-D-Glucose 6-phosphate + AMP (R09085, EC 2.7.1.147). Catalysed by ADP-dependent phosphofructokinase/glucokinase: pfkC (MMOS7_14030).
2. alpha-D-Glucose 6-phosphate <=> D-Fructose 6-phosphate (R13199, EC 5.3.1.9). Catalysed by glucose-6-phosphate isomerase: pgi (MMOS7_14020).
3. D-Fructose 6-phosphate => D-Fructose 1,6-bisphosphate. ADP + D-Fructose 6-phosphate <=> AMP + D-Fructose 1,6-bisphosphate (R05805, EC 2.7.1.146). Catalysed by ADP-dependent phosphofructokinase/glucokinase: pfkC.
4. D-Fructose 1,6-bisphosphate <=> Glycerone phosphate + D-Glyceraldehyde 3-phosphate (R01068, EC 4.1.2.13). Catalysed by fructose 1,6-bisphosphate aldolase/phosphatase: fbpA (MMOS7_03510); fructose-bisphosphate aldolase / 6-deoxy-5-ketofructose 1-phosphate synthase: fba (MMOS7_03270); fructose-bisphosphate aldolase / 2-amino-3,7-dideoxy-D-threo-hept-6-ulosonate synthase: MMOS7_07320.
5. Glycerone phosphate <=> D-Glyceraldehyde 3-phosphate. D-Glyceraldehyde 3-phosphate <=> Glycerone phosphate (R01015, EC 5.3.1.1). Catalysed by triosephosphate isomerase (TIM): tpiA (MMOS7_07330).
6. D-Glyceraldehyde 3-phosphate <=> 3-Phospho-D-glyceroyl phosphate. D-Glyceraldehyde 3-phosphate + Orthophosphate + NAD+ <=> 3-Phospho-D-glyceroyl phosphate + NADH + H+ (R01061, EC 1.2.1.59). Catalysed by glyceraldehyde-3-phosphate dehydrogenase (NAD(P)+) (phosphorylating): gap (MMOS7_03600). Alternatively: D-Glyceraldehyde 3-phosphate + Orthophosphate + NADP+ <=> 3-Phospho-D-glyceroyl phosphate + NADPH + H+ (R01063, EC 1.2.1.59). Catalysed by glyceraldehyde-3-phosphate dehydrogenase (NAD(P)+) (phosphorylating): gap.
7. 3-Phospho-D-glyceroyl phosphate <=> 3-Phospho-D-glycerate. ATP + 3-Phospho-D-glycerate <=> ADP + 3-Phospho-D-glyceroyl phosphate (R01512, EC 2.7.2.3). Catalysed by phosphoglycerate kinase: pgk (MMOS7_16430).
Alternative to steps 6-7: D-Glyceraldehyde 3-phosphate => 3-Phospho-D-glycerate. D-Glyceraldehyde 3-phosphate + H2O + 2 Oxidized ferredoxin <=> 3-Phospho-D-glycerate + 2 H+ + 2 Reduced ferredoxin (R07159, EC 1.2.7.6). Catalysed by glyceraldehyde-3-phosphate dehydrogenase (ferredoxin): gor (MMOS7_10210).
8. 3-Phospho-D-glycerate <=> 2-Phospho-D-glycerate. 2-Phospho-D-glycerate <=> 3-Phospho-D-glycerate (R01518, EC 5.4.2.12). Catalysed by 2,3-bisphosphoglycerate-independent phosphoglycerate mutase: apgM (MMOS7_01420), MMOS7_06420, apgM (MMOS7_15460).
9. 2-Phospho-D-glycerate <=> Phosphoenolpyruvate. 2-Phospho-D-glycerate <=> Phosphoenolpyruvate + H2O (R00658, EC 4.2.1.11). Catalysed by enolase 1/2/3: eno (MMOS7_04110).
10. Phosphoenolpyruvate => Pyruvate. ATP + Pyruvate <=> ADP + Phosphoenolpyruvate (R00200, EC 2.7.1.40). Catalysed by pyruvate kinase: pyk (MMOS7_17180).

## Methanogenesis, CO2 => methane (module M00567, complete in this genome)
1. CO2 <=> Formylmethanofuran. Formylmethanofuran + 2 Oxidized ferredoxin + H2O <=> Methanofuran + 2 Reduced ferredoxin + CO2 + 2 H+ (R03015, EC 1.2.7.12). Catalysed by formylmethanofuran dehydrogenase subunit A: fmdA (MMOS7_05490), fwdA (MMOS7_13560); formylmethanofuran dehydrogenase subunit B: fmdB (MMOS7_05510), fmdB (MMOS7_05520), fwdB (MMOS7_08890), fwdB (MMOS7_18060); formylmethanofuran dehydrogenase subunit C: fmdC (MMOS7_05500), fwdC (MMOS7_13570); formylmethanofuran dehydrogenase subunit D: fwdD (MMOS7_13550); 4Fe-4S ferredoxin: fwdE (MMOS7_13520); 4Fe-4S ferredoxin: fwdF (MMOS7_13530); 4Fe-4S ferredoxin: fwdG (MMOS7_13540); formylmethanofuran dehydrogenase subunit E: fmdE (MMOS7_02330), fmdE (MMOS7_05480), MMOS7_10570.
2. Formylmethanofuran => 5-Formyl-5,6,7,8-tetrahydromethanopterin. Formylmethanofuran + 5,6,7,8-Tetrahydromethanopterin <=> Methanofuran + 5-Formyl-5,6,7,8-tetrahydromethanopterin (R03390, EC 2.3.1.101). Catalysed by formylmethanofuran--tetrahydromethanopterin N-formyltransferase: ftr (MMOS7_17220).
3. 5-Formyl-5,6,7,8-tetrahydromethanopterin <=> 5,10-Methenyltetrahydromethanopterin. 5,10-Methenyltetrahydromethanopterin + H2O <=> 5-Formyl-5,6,7,8-tetrahydromethanopterin + H+ (R03464, EC 3.5.4.27). Catalysed by methenyltetrahydromethanopterin cyclohydrolase: mch (MMOS7_12990).
4. 5,10-Methenyltetrahydromethanopterin => 5,10-Methylenetetrahydromethanopterin. 5,10-Methylenetetrahydromethanopterin + Coenzyme F420 + H+ <=> 5,10-Methenyltetrahydromethanopterin + Reduced coenzyme F420 (R04456, EC 1.5.98.1). Catalysed by methylenetetrahydromethanopterin dehydrogenase: mtd (MMOS7_03850). Alternatively: 5,10-Methenyltetrahydromethanopterin + Hydrogen <=> 5,10-Methylenetetrahydromethanopterin + H+ (R04455, EC 1.12.98.2). Catalysed by 5,10-methenyltetrahydromethanopterin hydrogenase: hmd (MMOS7_01580).
5. 5,10-Methylenetetrahydromethanopterin => 5-Methyl-5,6,7,8-tetrahydromethanopterin. 5,10-Methylenetetrahydromethanopterin + Reduced coenzyme F420 <=> 5-Methyl-5,6,7,8-tetrahydromethanopterin + Coenzyme F420 (R04464, EC 1.5.98.2). Catalysed by 5,10-methylenetetrahydromethanopterin reductase: mer (MMOS7_00840).
6. 5-Methyl-5,6,7,8-tetrahydromethanopterin + Coenzyme M => 2-(Methylthio)ethanesulfonate. 5-Methyl-5,6,7,8-tetrahydromethanopterin + Coenzyme M + 2 Sodium cation(side 1) <=> 5,6,7,8-Tetrahydromethanopterin + 2-(Methylthio)ethanesulfonate + 2 Sodium cation(side 2) (R04347, EC 7.2.1.4). Catalysed by tetrahydromethanopterin S-methyltransferase subunit A: mtrA (MMOS7_16760), mtrA (MMOS7_16770); tetrahydromethanopterin S-methyltransferase subunit B: mtrB (MMOS7_16750); tetrahydromethanopterin S-methyltransferase subunit C: mtrC (MMOS7_16740); tetrahydromethanopterin S-methyltransferase subunit D: mtrD (MMOS7_16730); tetrahydromethanopterin S-methyltransferase subunit E: mtrE (MMOS7_16720); tetrahydromethanopterin S-methyltransferase subunit G: mtrG (MMOS7_16780); tetrahydromethanopterin S-methyltransferase subunit H: mtrH (MMOS7_16790).
7. 2-(Methylthio)ethanesulfonate + Coenzyme B => Methane + Coenzyme M 7-mercaptoheptanoylthreonine-phosphate heterodisulfide. Coenzyme B + 2-(Methylthio)ethanesulfonate <=> Coenzyme M 7-mercaptoheptanoylthreonine-phosphate heterodisulfide + Methane (R04541, EC 2.8.4.1). Catalysed by methyl-coenzyme M reductase alpha subunit: mcrA (MMOS7_16710); methyl-coenzyme M reductase beta subunit: mcrB (MMOS7_16670); methyl-coenzyme M reductase gamma subunit: mcrG (MMOS7_16700).
8. Coenzyme M 7-mercaptoheptanoylthreonine-phosphate heterodisulfide => Coenzyme B + Coenzyme M. Coenzyme B + Coenzyme M + 2 Oxidized ferredoxin <=> Coenzyme M 7-mercaptoheptanoylthreonine-phosphate heterodisulfide + 2 Reduced ferredoxin + 2 H+ (R11931, EC 1.8.7.3). Catalysed by heterodisulfide reductase subunit A2: hdrA (MMOS7_08880), hdrA (MMOS7_18120); heterodisulfide reductase subunit B2: hdrB (MMOS7_11480), hdrB (MMOS7_12630); heterodisulfide reductase subunit C2: hdrC (MMOS7_11490), hdrC (MMOS7_12620). Alternatively: Coenzyme B + Coenzyme M + 2 Coenzyme F420 + 2 Reduced ferredoxin + 2 H+ <=> Coenzyme M 7-mercaptoheptanoylthreonine-phosphate heterodisulfide + 2 Reduced coenzyme F420 + 2 Oxidized ferredoxin (R11928, EC 1.8.98.4). Catalysed by heterodisulfide reductase subunit A2: hdrA; heterodisulfide reductase subunit B2: hdrB; heterodisulfide reductase subunit C2: hdrC. Alternatively: Coenzyme B + Coenzyme M + 2 Reduced ferredoxin + 2 H+ <=> Coenzyme M 7-mercaptoheptanoylthreonine-phosphate heterodisulfide + 2 Oxidized ferredoxin + 2 Hydrogen (R11943, EC 1.8.98.5). Catalysed by heterodisulfide reductase subunit A2: hdrA; heterodisulfide reductase subunit B2: hdrB; heterodisulfide reductase subunit C2: hdrC; F420-non-reducing hydrogenase large subunit: vhcA (MMOS7_08860), vhuA (MMOS7_18090); F420-non-reducing hydrogenase iron-sulfur subunit: vhcD (MMOS7_08840), vhuD (MMOS7_18110); F420-non-reducing hydrogenase small subunit: vhcG (MMOS7_08850), vhuG (MMOS7_18100). Alternatively: Coenzyme B + Coenzyme M + 2 Reduced ferredoxin + 2 CO2 + 2 H+ <=> Coenzyme M 7-mercaptoheptanoylthreonine-phosphate heterodisulfide + 2 Oxidized ferredoxin + 2 Formate (R11944, EC 1.8.98.6). Catalysed by formate dehydrogenase (coenzyme F420) beta subunit: fdhB (MMOS7_01700), fdhB (MMOS7_14040); heterodisulfide reductase subunit A2: hdrA; heterodisulfide reductase subunit B2: hdrB; heterodisulfide reductase subunit C2: hdrC; F420-non-reducing hydrogenase iron-sulfur subunit: vhcD, vhuD; formate dehydrogenase (coenzyme F420) alpha subunit: fdhA (MMOS7_01690), fdhA (MMOS7_14050).

## Methanogenesis, acetate => methane (module M00357, complete in this genome)
1. Acetate <=> Acetyl phosphate. Reaction R00315. No gene is listed for this step.
2. Acetyl phosphate <=> Acetyl-CoA. Reaction R00230. No gene is listed for this step.
Alternative to steps 1-2: Acetate => Acetyl-CoA. ATP + Acetate + CoA <=> AMP + Diphosphate + Acetyl-CoA (R00235, EC 6.2.1.1). Catalysed by acetyl-CoA synthetase: acsA (MMOS7_01790), MMOS7_13810.
3. Acetyl-CoA => 5-Methyl-5,6,7,8-tetrahydromethanopterin. Acetyl-CoA + 5,6,7,8-Tetrahydromethanopterin <=> CoA + 5-Methyl-5,6,7,8-tetrahydromethanopterin + CO (R09096). Catalysed by acetyl-CoA decarbonylase/synthase, CODH/ACS complex subunit beta: cdhC (MMOS7_10750); acetyl-CoA decarbonylase/synthase, CODH/ACS complex subunit delta: cdhD (MMOS7_10730); acetyl-CoA decarbonylase/synthase, CODH/ACS complex subunit gamma: cdhE (MMOS7_10720).
4. 5-Methyl-5,6,7,8-tetrahydromethanopterin + Coenzyme M => 2-(Methylthio)ethanesulfonate. Reaction R04347 (mtrA, mtrB, mtrC, mtrD, mtrE, mtrG, mtrH), as in step 6 of module M00567.
5. 2-(Methylthio)ethanesulfonate + Coenzyme B => Methane + Coenzyme M 7-mercaptoheptanoylthreonine-phosphate heterodisulfide. Reaction R04541 (mcrA, mcrB, mcrG), as in step 7 of module M00567.
6. Coenzyme M 7-mercaptoheptanoylthreonine-phosphate heterodisulfide => Coenzyme B + Coenzyme M. Reaction R11931 (hdrA, hdrB, hdrC), as in step 8 of module M00567. Alternatively: Reaction R11928 (hdrA, hdrB, hdrC), as in step 8 of module M00567. Alternatively: Reaction R11943 (hdrA, hdrB, hdrC, vhcA, vhuA, vhcD, vhuD, vhcG, vhuG), as in step 8 of module M00567. Alternatively: Reaction R11944 (fdhB, hdrA, hdrB, hdrC, vhcD, vhuD, fdhA), as in step 8 of module M00567.

## Incomplete reductive citrate cycle, acetyl-CoA => oxoglutarate (module M00620, complete in this genome)
1. Acetyl-CoA <=> Pyruvate. 2 Reduced ferredoxin + Acetyl-CoA + CO2 + 2 H+ <=> 2 Oxidized ferredoxin + Pyruvate + CoA (R01196, EC 1.2.7.1, 1.2.7.11). Catalysed by pyruvate ferredoxin oxidoreductase alpha subunit: porA (MMOS7_16110); pyruvate ferredoxin oxidoreductase beta subunit: porB (MMOS7_16100); pyruvate ferredoxin oxidoreductase delta subunit: MMOS7_14150, porC (MMOS7_16120); pyruvate ferredoxin oxidoreductase gamma subunit: porD (MMOS7_16130); 2-oxoglutarate/2-oxoacid ferredoxin oxidoreductase subunit alpha: MMOS7_00030, korA (MMOS7_03400); 2-oxoglutarate/2-oxoacid ferredoxin oxidoreductase subunit beta: korB (MMOS7_03390), MMOS7_14200.
2. Pyruvate => Oxaloacetate. ATP + Pyruvate + HCO3- <=> ADP + Orthophosphate + Oxaloacetate (R00344, EC 6.4.1.1). Catalysed by pyruvate carboxylase subunit A: pycA (MMOS7_03750); pyruvate carboxylase subunit B: pycB (MMOS7_03740).
3. Oxaloacetate <=> (S)-Malate. (S)-Malate + NAD+ <=> Oxaloacetate + NADH + H+ (R00342, EC 1.1.1.37). Catalysed by malate dehydrogenase: mdh (MMOS7_06910).
4. (S)-Malate <=> Fumarate. (S)-Malate <=> Fumarate + H2O (R01082, EC 4.2.1.2). Catalysed by fumarate hydratase subunit alpha: ttdA (MMOS7_01610); fumarate hydratase subunit beta: ttdB (MMOS7_16580).
5. Fumarate <=> Succinate. Fumarate + Coenzyme M + Coenzyme B <=> Succinate + Coenzyme M 7-mercaptoheptanoylthreonine-phosphate heterodisulfide (R10660, EC 1.3.4.1). Catalysed by fumarate reductase (CoM/CoB) subunit A: tfrA (MMOS7_13840); fumarate reductase (CoM/CoB) subunit B: tfrB (MMOS7_11760).
6. Succinate <=> Succinyl-CoA. ATP + Succinate + CoA <=> ADP + Orthophosphate + Succinyl-CoA (R00405, EC 6.2.1.5). Catalysed by succinyl-CoA synthetase alpha subunit: sucD (MMOS7_10470); succinyl-CoA synthetase beta subunit: sucC (MMOS7_12130).
7. Succinyl-CoA <=> 2-Oxoglutarate. 2 Reduced ferredoxin + Succinyl-CoA + CO2 + 2 H+ <=> 2 Oxidized ferredoxin + 2-Oxoglutarate + CoA (R01197, EC 1.2.7.11, 1.2.7.3). Catalysed by 2-oxoglutarate/2-oxoacid ferredoxin oxidoreductase subunit alpha: MMOS7_00030, korA; 2-oxoglutarate/2-oxoacid ferredoxin oxidoreductase subunit beta: korB, MMOS7_14200; 2-oxoglutarate ferredoxin oxidoreductase subunit delta: MMOS7_18020; 2-oxoglutarate ferredoxin oxidoreductase subunit gamma: MMOS7_14190.

## Pentose phosphate pathway, non-oxidative phase, fructose-6P => ribose-5P (module M00007, complete in this genome)
1. D-Fructose 6-phosphate + D-Glyceraldehyde 3-phosphate <=> D-Erythrose 4-phosphate + D-Xylulose 5-phosphate (R01067, EC 2.2.1.1). Catalysed by transketolase: MMOS7_12210, MMOS7_12230.
2. D-Erythrose 4-phosphate + D-Fructose 6-phosphate <=> Sedoheptulose 7-phosphate + D-Glyceraldehyde 3-phosphate. Sedoheptulose 7-phosphate + D-Glyceraldehyde 3-phosphate <=> D-Erythrose 4-phosphate + D-Fructose 6-phosphate (R08575, EC 2.2.1.2). Catalysed by transaldolase: tal (MMOS7_14120).
3. Sedoheptulose 7-phosphate + D-Glyceraldehyde 3-phosphate <=> D-Ribose 5-phosphate + D-Xylulose 5-phosphate (R01641, EC 2.2.1.1). Catalysed by transketolase: MMOS7_12210, MMOS7_12230.
4. D-Xylulose 5-phosphate <=> D-Ribulose 5-phosphate. D-Ribulose 5-phosphate <=> D-Xylulose 5-phosphate (R01529, EC 5.1.3.1). Catalysed by ribulose-phosphate 3-epimerase: rpe (MMOS7_12220).
5. D-Ribulose 5-phosphate <=> D-Ribose 5-phosphate. D-Ribose 5-phosphate <=> D-Ribulose 5-phosphate (R01056, EC 5.3.1.6). Catalysed by ribose 5-phosphate isomerase A: rpiA (MMOS7_12970).

## Acetyl-CoA pathway, CO2 => acetyl-CoA (module M00422, complete in this genome)
1. CO2 <=> CO. CO + H2O + 2 Oxidized ferredoxin <=> CO2 + 2 Reduced ferredoxin + 2 H+ (R07157, EC 1.2.7.4). Catalysed by anaerobic carbon-monoxide dehydrogenase, CODH/ACS complex subunit alpha: cdhA (MMOS7_10770); anaerobic carbon-monoxide dehydrogenase, CODH/ACS complex subunit epsilon: cdhB (MMOS7_10760); anaerobic carbon-monoxide dehydrogenase iron sulfur subunit: porF (MMOS7_16080), porE (MMOS7_16090).
2. CO => Acetyl-CoA. Reaction R09096 (cdhC, cdhD, cdhE), as in step 3 of module M00357. Alternatively: Acetyl-CoA + Tetrahydrosarcinapterin <=> CoA + 5-Methyl-H4SPT + CO (R10219). Catalysed by acetyl-CoA decarbonylase/synthase, CODH/ACS complex subunit beta: cdhC; acetyl-CoA decarbonylase/synthase, CODH/ACS complex subunit delta: cdhD; acetyl-CoA decarbonylase/synthase, CODH/ACS complex subunit gamma: cdhE.

## Pentose phosphate pathway, archaea, fructose-6P => ribose-5P (module M00580, complete in this genome)
1. D-Fructose 6-phosphate <=> D-arabino-Hex-3-ulose 6-phosphate. D-arabino-Hex-3-ulose 6-phosphate <=> D-Fructose 6-phosphate (R05339, EC 5.3.1.27). Catalysed by 3-hexulose-6-phosphate synthase / 6-phospho-3-hexuloisomerase: MMOS7_13770.
2. D-arabino-Hex-3-ulose 6-phosphate <=> D-Ribulose 5-phosphate. D-Ribulose 5-phosphate + Formaldehyde <=> D-arabino-Hex-3-ulose 6-phosphate (R05338, EC 4.1.2.43). Catalysed by 3-hexulose-6-phosphate synthase / 6-phospho-3-hexuloisomerase: MMOS7_13770.
3. D-Ribulose 5-phosphate <=> D-Ribose 5-phosphate. Reaction R01056 (rpiA), as in step 5 of module M00007.

## Serine biosynthesis, glycerate-3P => serine (module M00020, partly present)
1. 3-Phospho-D-glycerate => 3-Phosphonooxypyruvate. 3-Phospho-D-glycerate + NAD+ <=> 3-Phosphonooxypyruvate + NADH + H+ (R01513, EC 1.1.1.95). Catalysed by D-3-phosphoglycerate dehydrogenase / 2-oxoglutarate reductase: serA (MMOS7_17000).
2. 3-Phosphonooxypyruvate => O-Phospho-L-serine. Reaction R04173. No gene is listed for this step.
3. O-Phospho-L-serine => L-Serine. O-Phospho-L-serine + H2O <=> L-Serine + Orthophosphate (R00582, EC 3.1.3.3). Catalysed by phosphoserine phosphatase: serB (MMOS7_05830).

## Further reactions
Acetoacetyl-CoA <=> Acetyl-CoA. 2 Acetyl-CoA <=> CoA + Acetoacetyl-CoA (R00238, EC 2.3.1.9). Catalysed by acetyl-CoA C-acetyltransferase: MMOS7_13200.
Pyruvate => Phosphoenolpyruvate. ATP + Pyruvate + H2O <=> AMP + Phosphoenolpyruvate + Orthophosphate (R00199, EC 2.7.9.2). Catalysed by pyruvate, water dikinase: ppsA (MMOS7_12010).
D-Fructose 1,6-bisphosphate => D-Fructose 6-phosphate. D-Fructose 1,6-bisphosphate + H2O <=> D-Fructose 6-phosphate + Orthophosphate (R00762, EC 3.1.3.11). Catalysed by fructose 1,6-bisphosphate aldolase/phosphatase: fbpA.
Hydroxypyruvate => D-Glycerate. D-Glycerate + NAD+ <=> Hydroxypyruvate + NADH + H+ (R01388, EC 1.1.1.29). Catalysed by glycerate dehydrogenase: MMOS7_09440.
Glycine => Ammonia. Glycine + Tetrahydrofolate + NAD+ <=> 5,10-Methylenetetrahydrofolate + Ammonia + CO2 + NADH + H+ (R01221, EC 1.4.1.27). Catalysed by dihydrolipoyl dehydrogenase: MMOS7_14360.
5-Methyltetrahydrofolate + CO => Acetyl-CoA + Tetrahydrofolate. Tetrahydrofolate + Acetyl-CoA <=> 5-Methyltetrahydrofolate + CoA + CO (R10243, EC 2.1.1.258, 2.3.1.169). Catalysed by acetyl-CoA decarbonylase/synthase, CODH/ACS complex subunit delta: cdhD; acetyl-CoA decarbonylase/synthase, CODH/ACS complex subunit gamma: cdhE.
Dimethylamine => 2-(Methylthio)ethanesulfonate. Dimethylamine + Coenzyme M <=> 2-(Methylthio)ethanesulfonate + Methylamine (R09999, EC 2.1.1.247, 2.1.1.249). Catalysed by dimethylamine corrinoid protein: mtbC (MMOS7_08930).
Dihydrolipoylprotein => Lipoylprotein. Dihydrolipoylprotein + NAD+ <=> Lipoylprotein + NADH + H+ (R03815, EC 1.8.1.4). Catalysed by dihydrolipoyl dehydrogenase: MMOS7_14360.
D-Ribose 5-phosphate <=> 5-Phospho-alpha-D-ribose 1-diphosphate. ATP + D-Ribose 5-phosphate <=> AMP + 5-Phospho-alpha-D-ribose 1-diphosphate (R01049, EC 2.7.6.1). Catalysed by ribose-phosphate pyrophosphokinase: prs (MMOS7_04250).
Pyruvate => Acetyl-CoA. Pyruvate + CoA + NAD+ <=> Acetyl-CoA + CO2 + NADH + H+ (R00209, EC 1.2.1.104). Catalysed by dihydrolipoyl dehydrogenase: MMOS7_14360.
2-Oxoglutarate => Succinyl-CoA. 2-Oxoglutarate + CoA + NAD+ <=> Succinyl-CoA + CO2 + NADH + H+ (R08549, EC 1.2.1.105). Catalysed by dihydrolipoyl dehydrogenase: MMOS7_14360.
alpha-D-Glucose 6-phosphate <=> beta-D-Fructose 6-phosphate (R02740, EC 5.3.1.9). Catalysed by glucose-6-phosphate isomerase: pgi.
Formylmethanofuran => Formate. Formylmethanofuran + H2O <=> Formate + Methanofuran (R08060, EC 1.2.7.12). Catalysed by formylmethanofuran dehydrogenase subunit A: fmdA, fwdA; formylmethanofuran dehydrogenase subunit B: fmdB, fwdB; formylmethanofuran dehydrogenase subunit C: fmdC, fwdC; formylmethanofuran dehydrogenase subunit D: fwdD; 4Fe-4S ferredoxin: fwdE; 4Fe-4S ferredoxin: fwdF; 4Fe-4S ferredoxin: fwdG; formylmethanofuran dehydrogenase subunit E: fmdE, MMOS7_10570.
Formate => CO2. Formate + Coenzyme F420 <=> CO2 + Reduced coenzyme F420 (R10797, EC 1.17.98.3). Catalysed by formate dehydrogenase (coenzyme F420) beta subunit: fdhB; formate dehydrogenase (coenzyme F420) alpha subunit: fdhA.
Links Coenzyme M + 5-Methyl-H4SPT and 2-(Methylthio)ethanesulfonate + Tetrahydrosarcinapterin. 5-Methyl-H4SPT + Coenzyme M + 2 Sodium cation(side 1) <=> Tetrahydrosarcinapterin + 2-(Methylthio)ethanesulfonate + 2 Sodium cation(side 2) (R12291, EC 7.2.1.4). Catalysed by tetrahydromethanopterin S-methyltransferase subunit A: mtrA; tetrahydromethanopterin S-methyltransferase subunit B: mtrB; tetrahydromethanopterin S-methyltransferase subunit C: mtrC; tetrahydromethanopterin S-methyltransferase subunit D: mtrD; tetrahydromethanopterin S-methyltransferase subunit E: mtrE; tetrahydromethanopterin S-methyltransferase subunit G: mtrG; tetrahydromethanopterin S-methyltransferase subunit H: mtrH.

## Modules complete in this genome
Methanogenesis, acetate => methane (M00357)
Glycolysis, core module involving three-carbon compounds (M00002)
PRPP biosynthesis, ribose-5P => PRPP (M00005)
Glycolysis (Embden-Meyerhof pathway), glucose => pyruvate (M00001)
Pentose phosphate pathway, non-oxidative phase, fructose-6P => ribose-5P (M00007)
Incomplete reductive citrate cycle, acetyl-CoA => oxoglutarate (M00620)
Acetyl-CoA pathway, CO2 => acetyl-CoA (M00422)
Methanogenesis, CO2 => methane (M00567)
Pentose phosphate pathway, archaea, fructose-6P => ribose-5P (M00580)
Pyruvate oxidation, pyruvate => acetyl-CoA (M00307)
